4-oxopentanoate degradation in an organism or community that the file does not name
Subsystem of GCA_000011065.1 (dienerlab/2026_strain_course), a genome-scale metabolic model of an organism or community that the file does not name. It holds 10 reactions and 5 genes.

- ATP + CoA + Butyrate => H+ + AMP + PPi + Butyryl-CoA in the cytosol. Butanoate:CoA ligase (AMP-forming) (EC 6.2.1.2, 6.2.1.3), encoded by AE015928_1_2842 or AE015928_1_3641 or AE015928_1_3855.
- NADP + (R)-3-Hydroxyacyl-CoA <=> H+ + NADPH + 3-Oxoacyl-CoA in the cytosol. (3R)-3-Hydroxyacyl-CoA:NADP+ oxidoreductase (EC 1.1.1.36), encoded by AE015928_1_2122.
- NAD + M_3_Hydroxybutyryl_CoA <=> 2 H+ + NADH + Acetoacetyl-CoA in the cytosol. 3_Hydroxybutyryl_CoA_reductase (EC 1.1.1.36), encoded by AE015928_1_2122 or AE015928_1_3873.
- H+ + NADPH + Acetoacetyl-CoA => NADP + (R)-3-Hydroxybutanoyl-CoA in the cytosol. (R)-3-Hydroxybutanoyl-CoA:NADP+ oxidoreductase (EC 1.1.1.36), encoded by AE015928_1_2122 or AE015928_1_3873.
- 2 H+ + NADPH + Acetoacetyl-CoA => NADP + 3-Hydroxybutanoyl-CoA in the cytosol. (S)-3-Hydroxybutanoyl-CoA:NADP+ oxidoreductase (EC 1.1.1.36), encoded by AE015928_1_2122 or AE015928_1_3873.
- H+ + NADPH + 3-Oxodecanoyl-CoA <=> NADP + (R)-Hydroxydecanoyl-CoA in the cytosol. (3R)-3-Hydroxyacyl-CoA:NADP+ oxidoreductase (EC 1.1.1.36), encoded by AE015928_1_2122 or AE015928_1_3873.
- H+ + NADPH + 3-Oxododecanoyl-CoA <=> NADP + (R)-3-Hydroxydodecanoyl-CoA in the cytosol. (R)-Hydroxyacyl-CoA:NADP oxidoreductase (EC 1.1.1.36), encoded by AE015928_1_2122 or AE015928_1_3873.
- H+ + NADPH + 3-Oxotetradecanoyl-CoA <=> NADP + (R)-3-hydroxytetradecanoyl-coa in the cytosol. (3R)-3-Hydroxyacyl-CoA:NADP+ oxidoreductase (EC 1.1.1.36), encoded by AE015928_1_2122 or AE015928_1_3873.
- H+ + NADPH + 3-Oxohexanoyl-CoA <=> NADP + (R)-Hydroxyhexanoyl-CoA in the cytosol. (3R)-3-Hydroxyacyl-CoA:NADP+ oxidoreductase (EC 1.1.1.36), encoded by AE015928_1_2122 or AE015928_1_3873.
- H+ + NADPH + 3-Oxooctanoyl-CoA <=> NADP + (R)-Hydroxyoctanoyl-CoA in the cytosol. (3R)-3-Hydroxyacyl-CoA:NADP+ oxidoreductase (EC 1.1.1.36), encoded by AE015928_1_2122 or AE015928_1_3873.

Genes: AE015928_1_2842, AE015928_1_3641, AE015928_1_3855, AE015928_1_2122, AE015928_1_3873